One subsystem of 2702.328 (emmamglass/Gardnerella_Pangenome), a genome-scale metabolic model of Gardnerella vaginalis: 3 reactions and 3 genes.
The model file names no subsystems; reactions are grouped by the subsystem or pathway that their identifiers have in BiGG, VMH, KEGG or MetaCyc, so a group may be only a fragment of its pathway.
The model names genes by KEGG entries, such as gvh:HMPREF9231_0108. These are probably homologs, not this organism's own genes.

1. Valine--Pyruvate Aminotransferase, EC 2.6.1.66
   Pyruvate + L-Valine ⇌ L-Alanine + 3-Methyl-2-oxobutanoate  (cytosol)
   Genes: gvh:HMPREF9231_0108 or gvg:HMPREF0421_20798

2. Acetolactate Synthase, EC 2.2.1.6
   Pyruvate + H+ + 2-Oxobutyrate ⇌ CO2 + 2-Aceto-2-hydroxybutanoate  (cytosol)
   Genes: gvh:HMPREF9231_0674

3. (S)-2-acetolactate pyruvate-lyase (carboxylating), EC 2.2.1.6, 4.1.3.18
   2 Pyruvate + H+ → CO2 + (2S)-2-hydroxy-2-methyl-3-oxobutanoate  (cytosol)
   Genes: gvh:HMPREF9231_0674

Subsystem: Valine, leucine and isoleucine biosynthesis